cytokinins 7-N-glucoside biosynthesis in an organism or community that the file does not name
Subsystem of metaCyc (sthiele/pyasp), a genome-scale metabolic model of an organism or community that the file does not name. It holds 7 reactions.
The model file names no subsystems; reactions are grouped by the subsystem or pathway that their identifiers have in BiGG, VMH, KEGG or MetaCyc, so a group may be only a fragment of its pathway.

- UDP-D-glucose: C15H24N2O17P2 + trans-zeatin: C10H13N5O ⇌ H+: H + trans-zeatin-7-N-glucoside: C16H23N5O6 + UDP: C9H11N2O12P2 in the CCO-CYTOSOL. RXN-4721, no gene assigned.
- UDP-D-glucose: C15H24N2O17P2 + dihydrozeatin: C10H15N5O ⇌ H+: H + dihydrozeatin-7-N-glucose: C16H25N5O6 + UDP: C9H11N2O12P2 in the CCO-CYTOSOL. RXN-4724, no gene assigned.
- UDP-D-glucose: C15H24N2O17P2 + N6-dimethylallyladenine: C10H13N5 ⇌ H+: H + isopentenyladenine-7-N-glucoside: C16H23N5O5 + UDP: C9H11N2O12P2 in the CCO-CYTOSOL. RXN-4727, no gene assigned.
- UDP-D-glucose: C15H24N2O17P2 + benzyladenine: C12H11N5 ⇌ H+: H + benzyladenine-7-N-glucoside: C18H21N5O5 + UDP: C9H11N2O12P2 in the CCO-CYTOSOL. RXN-4729, no gene assigned.
- UDP-D-glucose: C15H24N2O17P2 + kinetin: C10H9N5O ⇌ H+: H + kinetin-7-N-glucoside: C16H19N5O6 + UDP: C9H11N2O12P2 in the CCO-CYTOSOL. RXN-4731, no gene assigned.
- UDP-D-glucose: C15H24N2O17P2 + cis-zeatin: C10H13N5O ⇌ H+: H + cis-zeatin-7-N-glucoside: C16H23N5O6 + UDP: C9H11N2O12P2 in the CCO-CYTOSOL. RXN-4733, no gene assigned.
- UDP-D-glucose: C15H24N2O17P2 + trans-zeatin-O-glucoside: C16H23N5O6 ⇌ H+: H + trans-zeatin-O-glucoside-7-N-glucoside: C22H33N5O11 + UDP: C9H11N2O12P2 in the CCO-CYTOSOL. RXN-4736, no gene assigned.